One subsystem of RA5 (SystemsBioinformatics/pub-data), a genome-scale metabolic model of Pseudomonas putida KT2440: 46 reactions and 52 genes.

1. acetyl-CoA:carbon-dioxide ligase (ADP-forming), EC 6.4.1.2
   ATP + Acetyl-CoA + HCO3- <-> ADP + Orthophosphate + Malonyl-CoA  (system)
   Genes: PP_4067 or PP_5347 or PP_0558 or PP_1607 or PP_1996 or PP_0559

2. Malonyl-CoA:[acyl-carrier-protein] S-malonyltransferase, EC 2.3.1.39, 2.3.1.85, 2.3.1.86, 2.3.1.-
   Malonyl-CoA + Acyl-carrier protein <-> CoA + Malonyl-[acyl-carrier protein]  (system)
   Genes: PP_1913

3. Acyl-[acyl-carrier-protein]:malonyl-[acyl-carrier-protein] C-acyltransferase (decarboxylating), EC 2.3.1.41, 2.3.1.85, 2.3.1.86, 2.3.1.179
   Malonyl-[acyl-carrier protein] + Acetyl-[acyl-carrier protein] <-> CO2 + Acyl-carrier protein + Acetoacetyl-[acp]  (system)
   Genes: PP_4175 or PP_1916 or PP_3303 or PP_2780 or PP_2778

4. dodecanoyl-[acyl-carrier-protein] hydrolase, EC 3.1.2.14, 3.1.2.21
   H2O + Dodecanoyl-[acyl-carrier protein] <-> Acyl-carrier protein + Dodecanoic acid  (system)
   Genes: PP_3807

5. dodecanoyl-[acyl-carrier-protein]:malonyl-[acyl-carrier-protein] C-acyltransferase (decarboxylating), EC 2.3.1.41, 2.3.1.85, 2.3.1.86, 2.3.1.179
   Malonyl-[acyl-carrier protein] + Dodecanoyl-[acyl-carrier protein] <-> CO2 + Acyl-carrier protein + 3-Oxotetradecanoyl-[acp]  (system)
   Genes: PP_4175 or PP_1916 or PP_3303 or PP_2780 or PP_2778

6. butyryl-[acyl-carrier protein]:malonyl-[acyl-carrier-protein] C-acyltransferase (decarboxylating), EC 2.3.1.41, 2.3.1.85, 2.3.1.86, 2.3.1.179
   Malonyl-[acyl-carrier protein] + Butyryl-[acp] <-> CO2 + Acyl-carrier protein + 3-Oxohexanoyl-[acp]  (system)
   Genes: PP_4175 or PP_1916 or PP_3303 or PP_2780 or PP_2778

7. hexanoyl-[acyl-carrier protein]:malonyl-[acyl-carrier-protein] C-acyltransferase (decarboxylating), EC 2.3.1.41, 2.3.1.85, 2.3.1.86, 2.3.1.179
   Malonyl-[acyl-carrier protein] + Hexanoyl-[acp] <-> CO2 + Acyl-carrier protein + 3-Oxooctanoyl-[acp]  (system)
   Genes: PP_4175 or PP_1916 or PP_3303 or PP_2780 or PP_2778

8. Octanoyl-[acyl-carrier protein]:malonyl-[acyl-carrier-protein] C-acyltransferase (decarboxylating), EC 2.3.1.41, 2.3.1.85, 2.3.1.86, 2.3.1.179
   Malonyl-[acyl-carrier protein] + Octanoyl-[acp] <-> CO2 + Acyl-carrier protein + 3-Oxodecanoyl-[acp]  (system)
   Genes: PP_4175 or PP_1916 or PP_3303 or PP_2780 or PP_2778

9. Decanoyl-[acyl-carrier protein]:malonyl-[acyl-carrier-protein] C-acyltransferase (decarboxylating), EC 2.3.1.41, 2.3.1.85, 2.3.1.86, 2.3.1.179
   Malonyl-[acyl-carrier protein] + Decanoyl-[acp] <-> CO2 + Acyl-carrier protein + 3-Oxododecanoyl-[acp]  (system)
   Genes: PP_4175 or PP_1916 or PP_3303 or PP_2780 or PP_2778

10. Tetradecanoyl-[acyl-carrier protein]:malonyl-[acyl-carrier-protein] C-acyltransferase (decarboxylating), EC 2.3.1.41, 2.3.1.85, 2.3.1.86, 2.3.1.179
   Malonyl-[acyl-carrier protein] + Tetradecanoyl-[acp] <-> CO2 + Acyl-carrier protein + 3-Oxohexadecanoyl-[acp]  (system)
   Genes: PP_4175 or PP_1916 or PP_3303 or PP_2780 or PP_2778

11. octanoyl-[acyl-carrier protein] hydrolase, EC 3.1.2.21
   H2O + Octanoyl-[acp] <-> Acyl-carrier protein + Octanoic acid  (system)
   Genes: PP_3807

12. decanoyl-[acyl-carrier protein] hydrolase, EC 3.1.2.21
   H2O + Decanoyl-[acp] <-> Acyl-carrier protein + Decanoic acid  (system)
   Genes: PP_3807

13. (3R)-3-Hydroxypalmitoyl-[acyl-carrier-protein]:NADP+ oxidoreductase, EC 1.1.1.100, 2.3.1.85, 2.3.1.86, 2.3.1.-
   NADP+ + (3R)-3-Hydroxypalmitoyl-[acyl-carrier protein] <-> NADPH + H+ + 3-Oxohexadecanoyl-[acp]  (system)
   Genes: PP_1914 or PP_2783 or PP_1946 or PP_1953 or PP_1852 or PP_3926 or PP_3073 or PP_0581 or PP_2784 or PP_2723 or PP_1817 or PP_3547 or PP_2794 or PP_2002 or PP_1951 or PP_2214 or PP_2503 or PP_2540 or PP_2175 or PP_1708 or PP_1745 or PP_3972 or PP_2881 or PP_1763 or PP_1274 or PP_2737 or PP_2711 or PP_0429 or PP_2989

14. (3R)-3-Hydroxydodecanoyl-[acyl-carrier-protein]:NADP+ oxidoreductase, EC 1.1.1.100, 2.3.1.85, 2.3.1.86, 2.3.1.-
   NADP+ + (R)-3-Hydroxydodecanoyl-[acp] <-> NADPH + H+ + 3-Oxododecanoyl-[acp]  (system)
   Genes: PP_1914 or PP_2783 or PP_1946 or PP_1953 or PP_1852 or PP_3926 or PP_3073 or PP_0581 or PP_2784 or PP_2723 or PP_1817 or PP_3547 or PP_2794 or PP_2002 or PP_1951 or PP_2214 or PP_2503 or PP_2540 or PP_2175 or PP_1708 or PP_1745 or PP_3972 or PP_2881 or PP_1763 or PP_1274 or PP_2737 or PP_2711 or PP_0429 or PP_2989

15. (3R)-3-Hydroxydecanoyl-[acyl-carrier-protein]:NADP+ oxidoreductase, EC 1.1.1.100, 2.3.1.85, 2.3.1.86, 2.3.1.-
   NADP+ + (3R)-3-Hydroxydecanoyl-[acyl-carrier protein] <-> NADPH + 3-Oxodecanoyl-[acp]  (system)
   Genes: PP_1914 or PP_2783 or PP_1946 or PP_1953 or PP_1852 or PP_3926 or PP_3073 or PP_0581 or PP_2784 or PP_2723 or PP_1817 or PP_3547 or PP_2794 or PP_2002 or PP_1951 or PP_2214 or PP_2503 or PP_2540 or PP_2175 or PP_1708 or PP_1745 or PP_3972 or PP_2881 or PP_1763 or PP_1274 or PP_2737 or PP_2711 or PP_0429 or PP_2989

16. (3R)-3-Hydroxyoctanoyl-[acyl-carrier-protein]:NADP+ oxidoreductase, EC 1.1.1.100, 2.3.1.85, 2.3.1.86, 2.3.1.-
   NADP+ + (3R)-3-Hydroxyoctanoyl-[acyl-carrier protein] <-> NADPH + H+ + 3-Oxooctanoyl-[acp]  (system)
   Genes: PP_1914 or PP_2783 or PP_1946 or PP_1953 or PP_1852 or PP_3926 or PP_3073 or PP_0581 or PP_2784 or PP_2723 or PP_1817 or PP_3547 or PP_2794 or PP_2002 or PP_1951 or PP_2214 or PP_2503 or PP_2540 or PP_2175 or PP_1708 or PP_1745 or PP_3972 or PP_2881 or PP_1763 or PP_1274 or PP_2737 or PP_2711 or PP_0429 or PP_2989

17. (3R)-3-Hydroxyhexanoyl-[acyl-carrier-protein]:NADP+ oxidoreductase, EC 1.1.1.100, 2.3.1.85, 2.3.1.86, 2.3.1.-
   NADP+ + (R)-3-Hydroxyhexanoyl-[acp] <-> NADPH + H+ + 3-Oxohexanoyl-[acp]  (system)
   Genes: PP_1914 or PP_2783 or PP_1946 or PP_1953 or PP_1852 or PP_3926 or PP_3073 or PP_0581 or PP_2784 or PP_2723 or PP_1817 or PP_3547 or PP_2794 or PP_2002 or PP_1951 or PP_2214 or PP_2503 or PP_2540 or PP_2175 or PP_1708 or PP_1745 or PP_3972 or PP_2881 or PP_1763 or PP_1274 or PP_2737 or PP_2711 or PP_0429 or PP_2989

18. (3R)-3-Hydroxytetradecanoyl-[acyl-carrier-protein]:NADP+ oxidoreductase, EC 1.1.1.100, 2.3.1.85, 2.3.1.86, 2.3.1.-
   NADP+ + (3R)-3-Hydroxytetradecanoyl-[acyl-carrier protein] <-> NADPH + H+ + 3-Oxotetradecanoyl-[acp]  (system)
   Genes: PP_1914 or PP_2783 or PP_1946 or PP_1953 or PP_1852 or PP_3926 or PP_3073 or PP_0581 or PP_2784 or PP_2723 or PP_1817 or PP_3547 or PP_2794 or PP_2002 or PP_1951 or PP_2214 or PP_2503 or PP_2540 or PP_2175 or PP_1708 or PP_1745 or PP_3972 or PP_2881 or PP_1763 or PP_1274 or PP_2737 or PP_2711 or PP_0429 or PP_2989

19. (3R)-3-Hydroxybutanoyl-[acyl-carrier protein]:NADP+ oxidoreductase, EC 1.1.1.100, 2.3.1.85, 2.3.1.86, 2.3.1.-
   NADP+ + (3R)-3-Hydroxybutanoyl-[acyl-carrier protein] <-> NADPH + H+ + Acetoacetyl-[acp]  (system)
   Genes: PP_1914 or PP_2783 or PP_1946 or PP_1953 or PP_1852 or PP_3926 or PP_3073 or PP_0581 or PP_2784 or PP_2723 or PP_1817 or PP_3547 or PP_2794 or PP_2002 or PP_1951 or PP_2214 or PP_2503 or PP_2540 or PP_2175 or PP_1708 or PP_1745 or PP_3972 or PP_2881 or PP_1763 or PP_1274 or PP_2737 or PP_2711 or PP_0429 or PP_2989

20. acetyl-CoA:malonyl-[acyl-carrier protein] C-acetyltransferase (decarboxylating), EC 2.3.1.180
   Acetyl-CoA + Malonyl-[acyl-carrier protein] <-> CoA + CO2 + Acetoacetyl-[acp]  (system)
   Genes: PP_4379 or PP_4545

21. 3oxoacyl-acp synthase (c18:0), EC 2.3.1.41, 2.3.1.179, 2.3.1.199, 2.3.1.-
   Malonyl-[acyl-carrier protein] + Hexadecanoyl-[acp] -> CO2 + Acyl-carrier protein + 3-Oxostearoyl-[acp]  (system)
   Genes: PP_4175 or PP_1916 or PP_3303 or PP_2780 or PP_2778

22. 3oxoacyl-acp reductase (c18:0), EC 1.1.1.100, 2.3.1.-
   NADPH + H+ + 3-Oxostearoyl-[acp] <-> NADP+ + (R)-3-Hydroxyoctadecanoyl-[acp]  (system)
   Genes: PP_1914 or PP_2783 or PP_1946 or PP_1953 or PP_1852 or PP_3926 or PP_3073 or PP_0581 or PP_2784 or PP_2723 or PP_1817 or PP_3547 or PP_2794 or PP_2002 or PP_1951 or PP_2214 or PP_2503 or PP_2540 or PP_2175 or PP_1708 or PP_1745 or PP_3972 or PP_2881 or PP_1763 or PP_1274 or PP_2737 or PP_2711 or PP_0429 or PP_2989

23. 3hydroxyacyl-acp dehydratase (c18:0), EC 2.3.1.-, 4.2.1.-
   (R)-3-Hydroxyoctadecanoyl-[acp] <-> H2O + (2E)-Octadecenoyl-[acp]  (system)
   Genes: PP_1602

24. Palmitate:CoA ligase (AMP-forming), EC 6.2.1.3
   ATP + CoA + Hexadecanoic acid <-> Diphosphate + AMP + Palmitoyl-CoA  (system)
   Genes: PP_4243 or PP_2038 or PP_4549 or PP_4550 or PP_2709

25. (3R)-3-Hydroxybutanoyl-[acyl-carrier-protein] hydro-lyase, EC 2.3.1.85, 2.3.1.86, 2.3.1.-, 4.2.1.59
   (3R)-3-Hydroxybutanoyl-[acyl-carrier protein] <-> H2O + But-2-enoyl-[acyl-carrier protein]  (system)
   Genes: PP_4174 or PP_1602

26. butyryl-[acp]:NAD+ trans-2-oxidoreductase, EC 1.3.1.9, 2.3.1.-
   NAD+ + Butyryl-[acp] <-> NADH + H+ + But-2-enoyl-[acyl-carrier protein]  (system)
   Genes: PP_4635

27. butyryl-[acp]:NADP+ trans-2-oxidoreductase, EC 1.3.1.10, 1.3.1.39, 1.3.1.104, 2.3.1.85
   NADP+ + Butyryl-[acp] <-> NADPH + H+ + But-2-enoyl-[acyl-carrier protein]  (system)
   Genes: PP_3926

28. (3R)-3-Hydroxybutanoyl-[acyl-carrier-protein] hydro-lyase, EC 2.3.1.85, 2.3.1.86, 2.3.1.-, 4.2.1.59
   (3R)-3-Hydroxydecanoyl-[acyl-carrier protein] <-> H2O + trans-Dec-2-enoyl-[acp]  (system)
   Genes: PP_4174 or PP_1602

29. decanoyl-[acp]:NAD+ trans-2-oxidoreductase, EC 1.3.1.9, 2.3.1.-
   NAD+ + Decanoyl-[acp] <-> NADH + H+ + trans-Dec-2-enoyl-[acp]  (system)
   Genes: PP_4635

30. decanoyl-[acp]:NADP+ trans-2-oxidoreductase, EC 1.3.1.10, 1.3.1.39, 1.3.1.104, 2.3.1.85
   NADP+ + Decanoyl-[acp] <-> NADPH + H+ + trans-Dec-2-enoyl-[acp]  (system)
   Genes: PP_3926

31. decenoyl-[acyl-carrier-protein] Delta2-trans-Delta3-cis-isomerase, EC 5.3.3.14
   trans-Dec-2-enoyl-[acp] <-> cis-Dec-3-enoyl-[acp]  (system)
   Genes: PP_4174

32. (3R)-3-Hydroxybutanoyl-[acyl-carrier-protein] hydro-lyase;, EC 2.3.1.85, 2.3.1.86, 2.3.1.-, 4.2.1.59
   (3R)-3-Hydroxyoctanoyl-[acyl-carrier protein] <-> H2O + trans-Oct-2-enoyl-[acp]  (system)
   Genes: PP_4174 or PP_1602

33. octanoyl-[acp]:NAD+ trans-2-oxidoreductase, EC 1.3.1.9, 2.3.1.-
   NAD+ + Octanoyl-[acp] <-> NADH + H+ + trans-Oct-2-enoyl-[acp]  (system)
   Genes: PP_4635

34. octanoyl-[acp]:NADP+ trans-2-oxidoreductase, EC 1.3.1.10, 1.3.1.39, 1.3.1.104, 2.3.1.85
   NADP+ + Octanoyl-[acp] <-> NADPH + H+ + trans-Oct-2-enoyl-[acp]  (system)
   Genes: PP_3926

35. (3R)-3-hydroxypalmitoyl-[acyl-carrier-protein] hydro-lyase, EC 2.3.1.85, 2.3.1.86, 2.3.1.-, 4.2.1.59
   (3R)-3-Hydroxypalmitoyl-[acyl-carrier protein] <-> H2O + trans-Hexadec-2-enoyl-[acp]  (system)
   Genes: PP_4174 or PP_1602

36. hexadecanoyl-[acp]:NAD+ trans-2-oxidoreductase, EC 1.3.1.9, 2.3.1.-
   NAD+ + Hexadecanoyl-[acp] <-> NADH + H+ + trans-Hexadec-2-enoyl-[acp]  (system)
   Genes: PP_4635

37. hexadecanoyl-[acp]:NADP+ trans-2-oxidoreductase, EC 1.3.1.10, 1.3.1.39, 1.3.1.104, 2.3.1.85
   NADP+ + Hexadecanoyl-[acp] <-> NADPH + H+ + trans-Hexadec-2-enoyl-[acp]  (system)
   Genes: PP_3926

38. (3R)-3-Hydroxypalmitoyl-[acyl-carrier-protein] hydro-lyase, EC 2.3.1.85, 2.3.1.86, 2.3.1.-, 4.2.1.59
   (3R)-3-Hydroxytetradecanoyl-[acyl-carrier protein] <-> H2O + trans-Tetradec-2-enoyl-[acp]  (system)
   Genes: PP_4174 or PP_1602

39. tetradecanoyl-[acp]:NAD+ trans-2-oxidoreductase, EC 1.3.1.9, 2.3.1.-
   NAD+ + Tetradecanoyl-[acp] <-> NADH + H+ + trans-Tetradec-2-enoyl-[acp]  (system)
   Genes: PP_4635

40. tetradecanoyl-[acp]:NADP+ trans-2-oxidoreductase, EC 1.3.1.10, 1.3.1.39, 1.3.1.104, 2.3.1.85
   NADP+ + Tetradecanoyl-[acp] <-> NADPH + H+ + trans-Tetradec-2-enoyl-[acp]  (system)
   Genes: PP_3926

41. dodecanoyl-[acp]:NAD+ trans-2-oxidoreductase, EC 1.3.1.9, 2.3.1.-
   NAD+ + Dodecanoyl-[acyl-carrier protein] <-> NADH + H+ + trans-Dodec-2-enoyl-[acp]  (system)
   Genes: PP_4635

42. dodecanoyl-[acp]:NADP+ trans-2-oxidoreductase, EC 1.3.1.10, 1.3.1.39, 1.3.1.104, 2.3.1.85
   NADP+ + Dodecanoyl-[acyl-carrier protein] <-> NADPH + H+ + trans-Dodec-2-enoyl-[acp]  (system)
   Genes: PP_3926

43. (3R)-3-Hydroxybutanoyl-[acyl-carrier-protein] hydro-lyase, EC 2.3.1.85, 2.3.1.86, 2.3.1.-, 4.2.1.59
   (R)-3-Hydroxydodecanoyl-[acp] <-> H2O + trans-Dodec-2-enoyl-[acp]  (system)
   Genes: PP_4174 or PP_1602

44. (3R)-3-Hydroxybutanoyl-[acyl-carrier-protein] hydro-lyase, EC 2.3.1.85, 2.3.1.86, 2.3.1.-, 4.2.1.59
   (R)-3-Hydroxyhexanoyl-[acp] <-> H2O + trans-Hex-2-enoyl-[acp]  (system)
   Genes: PP_4174 or PP_1602

45. hexanoyl-[acp]:NAD+ trans-2-oxidoreductase, EC 1.3.1.9, 2.3.1.-
   NAD+ + Hexanoyl-[acp] <-> NADH + H+ + trans-Hex-2-enoyl-[acp]  (system)
   Genes: PP_4635

46. hexanoyl-[acp]:NADP+ trans-2-oxidoreductase, EC 1.3.1.10, 1.3.1.39, 1.3.1.104, 2.3.1.85
   NADP+ + Hexanoyl-[acp] <-> NADPH + H+ + trans-Hex-2-enoyl-[acp]  (system)
   Genes: PP_3926

Genes: PP_4067, PP_5347, PP_0558, PP_1607, PP_1996, PP_0559, PP_4243, PP_2038, PP_4549, PP_4550, PP_2709, PP_1913, PP_3807, PP_4175, PP_1916, PP_3303, PP_2780, PP_2778, PP_4174, PP_1602, PP_4635, PP_3926, PP_1914, PP_2783, PP_1946, PP_1953, PP_1852, PP_3073, PP_0581, PP_2784, PP_2723, PP_1817, PP_3547, PP_2794, PP_2002, PP_1951, PP_2214, PP_2503, PP_2540, PP_2175, PP_1708, PP_1745, PP_3972, PP_2881, PP_1763, PP_1274, PP_2737, PP_2711, PP_0429, PP_2989, PP_4379, PP_4545

Subsystem: Fatty acid biosynthesis